BiGGr 562_28394: Glycine and Serine Metabolism
Organism: Escherichia coli (genome 562.28394)
18 reactions and 20 genes.
The model file names no subsystems; reactions are grouped by the subsystem or pathway that their identifiers have in BiGG, VMH, KEGG or MetaCyc, so a group may be only a fragment of its pathway.

1. L-threonine dehydrogenase, EC 1.1.1.103
   NAD(1-) + L-threonine zwitterion => L-2-amino-3-oxobutanoic acid + hydron + NADH(2-)  (cytosol)
   Genes: IHKEDPDF_03617 or IHKEDPDF_03589

2. glycine C-acetyltransferase, EC 2.3.1.29, 2.3.1.37
   acetyl-CoA(4-) + glycine <=> L-2-amino-3-oxobutanoic acid + coenzyme A(4-)  (cytosol)
   Genes: IHKEDPDF_03618

3. (S)-alpha-hydroxyglutarate dehydrogenase, EC 1.1.1.272, 1.1.1.399, 1.1.1.
   (S)-2-hydroxyglutarate(2-) + NAD(1-) <=> 2-oxoglutarate(2-) + hydron + NADH(2-)  (cytosol)
   Genes: IHKEDPDF_02917

4. (R)-alpha-hydroxyglutarate dehydrogenase
   NAD(1-) + (R)-2-hydroxyglutarate(2-) <=> 2-oxoglutarate(2-) + hydron + NADH(2-)  (cytosol)
   Genes: IHKEDPDF_02917

5. L-serine dehydrogenase, EC 1.1.1.276
   NADP(3-) + L-serine <=> L-3-oxoalanine zwitterion + hydron + NADPH(4-)  (cytosol)
   Genes: IHKEDPDF_01541

6. D-serine dehydrogenase
   NADP(3-) + D-serine <=> L-3-oxoalanine zwitterion + hydron + NADPH(4-)  (cytosol)
   Genes: IHKEDPDF_01541

7. glycerate kinase, EC 2.7.1.165, 2.7.1.31
   ATP(4-) + D-glycerate => 2-phosphonato-D-glycerate(3-) + ADP(3-) + hydron  (cytosol)
   Genes: IHKEDPDF_03117

8. phospho-L-serine phosphatase (periplasmic), EC 3.1.3.3
   H2O + O-phosphonato-L-serine(2-) => phosphate + L-serine  (periplasm)
   Genes: IHKEDPDF_04059 or IHKEDPDF_00383

9. sarcosine oxidase, EC 1.5.3.1
   H2O + dioxygen + sarcosine => formaldehyde + glycine + hydrogen peroxide  (cytosol)
   Genes: IHKEDPDF_01056

10. glycine hydroxymethyltransferase, reversible, EC 2.1.2.1
   L-serine + (6S)-5,6,7,8-tetrahydrofolate(2-) <=> glycine + H2O + (6R)-5,10-methylenetetrahydrofolate(2-)  (cytosol)
   Genes: IHKEDPDF_02561

11. 4-hydroxy-L-threonine aldolase
   4-hydroxy-L-threonine <=> (Z)-1,2-ethenediol + glycine  (cytosol)
   Genes: IHKEDPDF_00869

12. N-methyltryptophan oxidase, EC 1.5.3.2
   3-(1H-indol-3-yl)-2-(methylamino)propanoic acid + H2O + dioxygen => formaldehyde + hydrogen peroxide + L-tryptophan zwitterion  (cytosol)
   Genes: IHKEDPDF_01056

13. phosphoglycerate dehydrogenase, EC 1.1.1.95
   3-phosphonato-D-glycerate(3-) + NAD(1-) => 3-phosphonatooxypyruvate(3-) + hydron + NADH(2-)  (cytosol)
   Genes: IHKEDPDF_02917

14. phosphoserine transaminase, EC 2.6.1.52
   3-phosphonatooxypyruvate(3-) + L-glutamate(1-) => 2-oxoglutarate(2-) + O-phosphonato-L-serine(2-)  (cytosol)
   Genes: IHKEDPDF_00906

15. phosphoserine phosphatase (L-serine), EC 3.1.3.3
   H2O + O-phosphonato-L-serine(2-) => phosphate + L-serine  (cytosol)
   Genes: IHKEDPDF_04400

16. L-serine deaminase, EC 4.3.1.15, 4.3.1.17, 4.3.1.19
   L-serine => ammonium + pyruvate  (cytosol)
   Genes: IHKEDPDF_03108 or IHKEDPDF_01818 or IHKEDPDF_02801 or IHKEDPDF_03710 or IHKEDPDF_03113

17. D-serine deaminase, EC 4.3.1.18
   D-serine => ammonium + pyruvate  (cytosol)
   Genes: IHKEDPDF_02372

18. S-2-hydroxyglutarate oxidase
   (S)-2-hydroxyglutarate(2-) + dioxygen => 2-oxoglutarate(2-) + hydrogen peroxide  (cytosol)
   Genes: IHKEDPDF_02662